Transport [erm, lp] in an organism or community that the file does not name
Subsystem of tarmodel (hongzhonglu/AlphaGEM), a genome-scale metabolic model of an organism or community that the file does not name. It holds 78 reactions.

reaction | equation | compartment | EC | gene rule | PMID
r_3681: laurate transport, ER membrane-lipid particle | laurate [erm] <=> laurate [lp] | several | - | - | -
r_3682: myristate transport, ER membrane-lipid particle | myristate [erm] <=> myristate [lp] | several | - | - | -
r_3683: lignoceric acid transport, ER membrane-lipid particle | lignoceric acid [erm] <=> lignoceric acid [lp] | several | - | - | -
r_3684: cerotic acid transport, ER membrane-lipid particle | cerotic acid [erm] <=> cerotic acid [lp] | several | - | - | -
r_3685: TAG (1-16:0, 2-16:1, 3-16:0) transport, ER membrane-lipid particle | triglyceride (1-16:0, 2-16:1, 3-16:0) [erm] <=> triglyceride (1-16:0, 2-16:1, 3-16:0) [lp] | several | - | - | -
r_3686: TAG (1-16:0, 2-16:1, 3-16:1) transport, ER membrane-lipid particle | triglyceride (1-16:0, 2-16:1, 3-16:1) [erm] <=> triglyceride (1-16:0, 2-16:1, 3-16:1) [lp] | several | - | - | -
r_3687: TAG (1-16:0, 2-16:1, 3-18:0) transport, ER membrane-lipid particle | triglyceride (1-16:0, 2-16:1, 3-18:0) [erm] <=> triglyceride (1-16:0, 2-16:1, 3-18:0) [lp] | several | - | - | -
r_3688: TAG (1-16:0, 2-16:1, 3-18:1) transport, ER membrane-lipid particle | triglyceride (1-16:0, 2-16:1, 3-18:1) [erm] <=> triglyceride (1-16:0, 2-16:1, 3-18:1) [lp] | several | - | - | -
r_3689: TAG (1-16:1, 2-16:1, 3-16:0) transport, ER membrane-lipid particle | triglyceride (1-16:1, 2-16:1, 3-16:0) [erm] <=> triglyceride (1-16:1, 2-16:1, 3-16:0) [lp] | several | - | - | -
r_3690: TAG (1-16:1, 2-16:1, 3-16:1) transport, ER membrane-lipid particle | triglyceride (1-16:1, 2-16:1, 3-16:1) [erm] <=> triglyceride (1-16:1, 2-16:1, 3-16:1) [lp] | several | - | - | -
r_3691: TAG (1-16:1, 2-16:1, 3-18:0) transport, ER membrane-lipid particle | triglyceride (1-16:1, 2-16:1, 3-18:0) [erm] <=> triglyceride (1-16:1, 2-16:1, 3-18:0) [lp] | several | - | - | -
r_3692: TAG (1-16:1, 2-16:1, 3-18:1) transport, ER membrane-lipid particle | triglyceride (1-16:1, 2-16:1, 3-18:1) [erm] <=> triglyceride (1-16:1, 2-16:1, 3-18:1) [lp] | several | - | - | -
r_3693: TAG (1-18:0, 2-16:1, 3-16:0) transport, ER membrane-lipid particle | triglyceride (1-18:0, 2-16:1, 3-16:0) [erm] <=> triglyceride (1-18:0, 2-16:1, 3-16:0) [lp] | several | - | - | -
r_3694: TAG (1-18:0, 2-16:1, 3-16:1) transport, ER membrane-lipid particle | triglyceride (1-18:0, 2-16:1, 3-16:1) [erm] <=> triglyceride (1-18:0, 2-16:1, 3-16:1) [lp] | several | - | - | -
r_3695: TAG (1-18:0, 2-16:1, 3-18:0) transport, ER membrane-lipid particle | triglyceride (1-18:0, 2-16:1, 3-18:0) [erm] <=> triglyceride (1-18:0, 2-16:1, 3-18:0) [lp] | several | - | - | -
r_3696: TAG (1-18:0, 2-16:1, 3-18:1) transport, ER membrane-lipid particle | triglyceride (1-18:0, 2-16:1, 3-18:1) [erm] <=> triglyceride (1-18:0, 2-16:1, 3-18:1) [lp] | several | - | - | -
r_3697: TAG (1-18:1, 2-16:1, 3-16:0) transport, ER membrane-lipid particle | triglyceride (1-18:1, 2-16:1, 3-16:0) [erm] <=> triglyceride (1-18:1, 2-16:1, 3-16:0) [lp] | several | - | - | -
r_3698: TAG (1-18:1, 2-16:1, 3-16:1) transport, ER membrane-lipid particle | triglyceride (1-18:1, 2-16:1, 3-16:1) [erm] <=> triglyceride (1-18:1, 2-16:1, 3-16:1) [lp] | several | - | - | -
r_3699: TAG (1-18:1, 2-16:1, 3-18:0) transport, ER membrane-lipid particle | triglyceride (1-18:1, 2-16:1, 3-18:0) [erm] <=> triglyceride (1-18:1, 2-16:1, 3-18:0) [lp] | several | - | - | -
r_3700: TAG (1-18:1, 2-16:1, 3-18:1) transport, ER membrane-lipid particle | triglyceride (1-18:1, 2-16:1, 3-18:1) [erm] <=> triglyceride (1-18:1, 2-16:1, 3-18:1) [lp] | several | - | - | -
r_3701: TAG (1-16:0, 2-18:1, 3-16:0) transport, ER membrane-lipid particle | triglyceride (1-16:0, 2-18:1, 3-16:0) [erm] <=> triglyceride (1-16:0, 2-18:1, 3-16:0) [lp] | several | - | - | -
r_3702: TAG (1-16:0, 2-18:1, 3-16:1) transport, ER membrane-lipid particle | triglyceride (1-16:0, 2-18:1, 3-16:1) [erm] <=> triglyceride (1-16:0, 2-18:1, 3-16:1) [lp] | several | - | - | -
r_3703: TAG (1-16:0, 2-18:1, 3-18:0) transport, ER membrane-lipid particle | triglyceride (1-16:0, 2-18:1, 3-18:0) [erm] <=> triglyceride (1-16:0, 2-18:1, 3-18:0) [lp] | several | - | - | -
r_3704: TAG (1-16:0, 2-18:1, 3-18:1) transport, ER membrane-lipid particle | triglyceride (1-16:0, 2-18:1, 3-18:1) [erm] <=> triglyceride (1-16:0, 2-18:1, 3-18:1) [lp] | several | - | - | -
r_3705: TAG (1-16:1, 2-18:1, 3-16:0) transport, ER membrane-lipid particle | triglyceride (1-16:1, 2-18:1, 3-16:0) [erm] <=> triglyceride (1-16:1, 2-18:1, 3-16:0) [lp] | several | - | - | -
r_3706: TAG (1-16:1, 2-18:1, 3-16:1) transport, ER membrane-lipid particle | triglyceride (1-16:1, 2-18:1, 3-16:1) [erm] <=> triglyceride (1-16:1, 2-18:1, 3-16:1) [lp] | several | - | - | -
r_3707: TAG (1-16:1, 2-18:1, 3-18:0) transport, ER membrane-lipid particle | triglyceride (1-16:1, 2-18:1, 3-18:0) [erm] <=> triglyceride (1-16:1, 2-18:1, 3-18:0) [lp] | several | - | - | -
r_3708: TAG (1-16:1, 2-18:1, 3-18:1) transport, ER membrane-lipid particle | triglyceride (1-16:1, 2-18:1, 3-18:1) [erm] <=> triglyceride (1-16:1, 2-18:1, 3-18:1) [lp] | several | - | - | -
r_3709: TAG (1-18:0, 2-18:1, 3-16:0) transport, ER membrane-lipid particle | triglyceride (1-18:0, 2-18:1, 3-16:0) [erm] <=> triglyceride (1-18:0, 2-18:1, 3-16:0) [lp] | several | - | - | -
r_3710: TAG (1-18:0, 2-18:1, 3-16:1) transport, ER membrane-lipid particle | triglyceride (1-18:0, 2-18:1, 3-16:1) [erm] <=> triglyceride (1-18:0, 2-18:1, 3-16:1) [lp] | several | - | - | -
r_3711: TAG (1-18:0, 2-18:1, 3-18:0) transport, ER membrane-lipid particle | triglyceride (1-18:0, 2-18:1, 3-18:0) [erm] <=> triglyceride (1-18:0, 2-18:1, 3-18:0) [lp] | several | - | - | -
r_3712: TAG (1-18:0, 2-18:1, 3-18:1) transport, ER membrane-lipid particle | triglyceride (1-18:0, 2-18:1, 3-18:1) [erm] <=> triglyceride (1-18:0, 2-18:1, 3-18:1) [lp] | several | - | - | -
r_3713: TAG (1-18:1, 2-18:1, 3-16:0) transport, ER membrane-lipid particle | triglyceride (1-18:1, 2-18:1, 3-16:0) [erm] <=> triglyceride (1-18:1, 2-18:1, 3-16:0) [lp] | several | - | - | -
r_3714: TAG (1-18:1, 2-18:1, 3-16:1) transport, ER membrane-lipid particle | triglyceride (1-18:1, 2-18:1, 3-16:1) [erm] <=> triglyceride (1-18:1, 2-18:1, 3-16:1) [lp] | several | - | - | -
r_3715: TAG (1-18:1, 2-18:1, 3-18:0) transport, ER membrane-lipid particle | triglyceride (1-18:1, 2-18:1, 3-18:0) [erm] <=> triglyceride (1-18:1, 2-18:1, 3-18:0) [lp] | several | - | - | -
r_3716: TAG (1-18:1, 2-18:1, 3-18:1) transport, ER membrane-lipid particle | triglyceride (1-18:1, 2-18:1, 3-18:1) [erm] <=> triglyceride (1-18:1, 2-18:1, 3-18:1) [lp] | several | - | - | -
r_3717: episterol transport, ER membrane-lipid particle | episterol [erm] <=> episterol [lp] | several | - | - | -
r_3718: fecosterol transport, ER membrane-lipid particle | fecosterol [erm] <=> fecosterol [lp] | several | - | - | -
r_3719: lanosterol transport, ER membrane-lipid particle | lanosterol [erm] <=> lanosterol [lp] | several | - | - | -
r_3720: zymosterol transport, ER membrane-lipid particle | zymosterol [erm] <=> zymosterol [lp] | several | - | - | -
r_3721: ergosteryl palmitoleate transport, ER membrane-lipid particle | ergosteryl palmitoleate [erm] <=> ergosteryl palmitoleate [lp] | several | - | - | -
r_3722: ergosteryl oleate transport, ER membrane-lipid particle | ergosteryl oleate [erm] <=> ergosteryl oleate [lp] | several | - | - | -
r_3723: episteryl palmitoleate transport, ER membrane-lipid particle | episteryl palmitoleate [erm] <=> episteryl palmitoleate [lp] | several | - | - | -
r_3724: episteryl oleate transport, ER membrane-lipid particle | episteryl oleate [erm] <=> episteryl oleate [lp] | several | - | - | -
r_3725: fecosteryl palmitoleate transport, ER membrane-lipid particle | fecosteryl palmitoleate [erm] <=> fecosteryl palmitoleate [lp] | several | - | - | -
r_3726: fecosteryl oleate transport, ER membrane-lipid particle | fecosteryl oleate [erm] <=> fecosteryl oleate [lp] | several | - | - | -
r_3727: lanosteryl palmitoleate transport, ER membrane-lipid particle | lanosteryl palmitoleate [erm] <=> lanosteryl palmitoleate [lp] | several | - | - | -
r_3728: lanosteryl oleate transport, ER membrane-lipid particle | lanosteryl oleate [erm] <=> lanosteryl oleate [lp] | several | - | - | -
r_3729: zymosteryl palmitoleate transport, ER membrane-lipid particle | zymosteryl palmitoleate [erm] <=> zymosteryl palmitoleate [lp] | several | - | - | -
r_3730: zymosteryl oleate transport, ER membrane-lipid particle | zymosteryl oleate [erm] <=> zymosteryl oleate [lp] | several | - | - | -
r_3731: phosphatidylcholine (1-16:0, 2-16:1) transport, ER membrane-lipid particle | phosphatidylcholine (1-16:0, 2-16:1) [erm] <=> phosphatidylcholine (1-16:0, 2-16:1) [lp] | several | - | - | -
r_3732: phosphatidylcholine (1-16:1, 2-16:1) transport, ER membrane-lipid particle | phosphatidylcholine (1-16:1, 2-16:1) [erm] <=> phosphatidylcholine (1-16:1, 2-16:1) [lp] | several | - | - | -
r_3733: phosphatidylcholine (1-18:0, 2-16:1) transport, ER membrane-lipid particle | phosphatidylcholine (1-18:0, 2-16:1) [erm] <=> phosphatidylcholine (1-18:0, 2-16:1) [lp] | several | - | - | -
r_3734: phosphatidylcholine (1-18:1, 2-16:1) transport, ER membrane-lipid particle | phosphatidylcholine (1-18:1, 2-16:1) [erm] <=> phosphatidylcholine (1-18:1, 2-16:1) [lp] | several | - | - | -
r_3735: phosphatidylcholine (1-16:0, 2-18:1) transport, ER membrane-lipid particle | phosphatidylcholine (1-16:0, 2-18:1) [erm] <=> phosphatidylcholine (1-16:0, 2-18:1) [lp] | several | - | - | -
r_3736: phosphatidylcholine (1-16:1, 2-18:1) transport, ER membrane-lipid particle | phosphatidylcholine (1-16:1, 2-18:1) [erm] <=> phosphatidylcholine (1-16:1, 2-18:1) [lp] | several | - | - | -
r_3737: phosphatidylcholine (1-18:0, 2-18:1) transport, ER membrane-lipid particle | phosphatidylcholine (1-18:0, 2-18:1) [erm] <=> phosphatidylcholine (1-18:0, 2-18:1) [lp] | several | - | - | -
r_3738: phosphatidylcholine (1-18:1, 2-18:1) transport, ER membrane-lipid particle | phosphatidylcholine (1-18:1, 2-18:1) [erm] <=> phosphatidylcholine (1-18:1, 2-18:1) [lp] | several | - | - | -
r_3739: phosphatidylethanolamine (1-16:0, 2-16:1) transport, ER membrane-lipid particle | phosphatidylethanolamine (1-16:0, 2-16:1) [erm] <=> phosphatidylethanolamine (1-16:0, 2-16:1) [lp] | several | - | - | -
r_3740: phosphatidylethanolamine (1-16:1, 2-16:1) transport, ER membrane-lipid particle | phosphatidylethanolamine (1-16:1, 2-16:1) [erm] <=> phosphatidylethanolamine (1-16:1, 2-16:1) [lp] | several | - | - | -
r_3741: phosphatidylethanolamine (1-18:0, 2-16:1) transport, ER membrane-lipid particle | phosphatidylethanolamine (1-18:0, 2-16:1) [erm] <=> phosphatidylethanolamine (1-18:0, 2-16:1) [lp] | several | - | - | -
r_3742: phosphatidylethanolamine (1-18:1, 2-16:1) transport, ER membrane-lipid particle | phosphatidylethanolamine (1-18:1, 2-16:1) [erm] <=> phosphatidylethanolamine (1-18:1, 2-16:1) [lp] | several | - | - | -
r_3743: phosphatidylethanolamine (1-16:0, 2-18:1) transport, ER membrane-lipid particle | phosphatidylethanolamine (1-16:0, 2-18:1) [erm] <=> phosphatidylethanolamine (1-16:0, 2-18:1) [lp] | several | - | - | -
r_3744: phosphatidylethanolamine (1-16:1, 2-18:1) transport, ER membrane-lipid particle | phosphatidylethanolamine (1-16:1, 2-18:1) [erm] <=> phosphatidylethanolamine (1-16:1, 2-18:1) [lp] | several | - | - | -
r_3745: phosphatidylethanolamine (1-18:0, 2-18:1) transport, ER membrane-lipid particle | phosphatidylethanolamine (1-18:0, 2-18:1) [erm] <=> phosphatidylethanolamine (1-18:0, 2-18:1) [lp] | several | - | - | -
r_3746: phosphatidylethanolamine (1-18:1, 2-18:1) transport, ER membrane-lipid particle | phosphatidylethanolamine (1-18:1, 2-18:1) [erm] <=> phosphatidylethanolamine (1-18:1, 2-18:1) [lp] | several | - | - | -
r_3747: 1-acylglycerophosphocholine (16:0) transport, ER membrane-lipid particle | 1-acylglycerophosphocholine (16:0) [erm] <=> 1-acylglycerophosphocholine (16:0) [lp] | several | - | - | -
r_3748: 1-acylglycerophosphocholine (16:1) transport, ER membrane-lipid particle | 1-acylglycerophosphocholine (16:1) [erm] <=> 1-acylglycerophosphocholine (16:1) [lp] | several | - | - | -
r_3749: 1-acylglycerophosphocholine (18:0) transport, ER membrane-lipid particle | 1-acylglycerophosphocholine (18:0) [erm] <=> 1-acylglycerophosphocholine (18:0) [lp] | several | - | - | -
r_3750: 1-acylglycerophosphocholine (18:1) transport, ER membrane-lipid particle | 1-acylglycerophosphocholine (18:1) [erm] <=> 1-acylglycerophosphocholine (18:1) [lp] | several | - | - | -
r_3751: 1-acylglycerophosphoethanolamine (16:0) transport, ER membrane-lipid particle | 1-acylglycerophosphoethanolamine (16:0) [erm] <=> 1-acylglycerophosphoethanolamine (16:0) [lp] | several | - | - | -
r_3752: 1-acylglycerophosphoethanolamine (16:1) transport, ER membrane-lipid particle | 1-acylglycerophosphoethanolamine (16:1) [erm] <=> 1-acylglycerophosphoethanolamine (16:1) [lp] | several | - | - | -
r_3753: 1-acylglycerophosphoethanolamine (18:0) transport, ER membrane-lipid particle | 1-acylglycerophosphoethanolamine (18:0) [erm] <=> 1-acylglycerophosphoethanolamine (18:0) [lp] | several | - | - | -
r_3754: 1-acylglycerophosphoethanolamine (18:1) transport, ER membrane-lipid particle | 1-acylglycerophosphoethanolamine (18:1) [erm] <=> 1-acylglycerophosphoethanolamine (18:1) [lp] | several | - | - | -
r_3755: phosphatidate (1-16:0, 2-18:1) transport, lipid particle-ER membrane | phosphatidate (1-16:0, 2-18:1) [lp] <=> phosphatidate (1-16:0, 2-18:1) [erm] | several | - | - | -
r_3756: phosphatidate (1-16:1, 2-18:1) transport, lipid particle-ER membrane | phosphatidate (1-16:1, 2-18:1) [lp] <=> phosphatidate (1-16:1, 2-18:1) [erm] | several | - | - | -
r_3757: phosphatidate (1-18:0, 2-18:1) transport, lipid particle-ER membrane | phosphatidate (1-18:0, 2-18:1) [lp] <=> phosphatidate (1-18:0, 2-18:1) [erm] | several | - | - | -
r_3758: phosphatidate (1-18:1, 2-18:1) transport, lipid particle-ER membrane | phosphatidate (1-18:1, 2-18:1) [lp] <=> phosphatidate (1-18:1, 2-18:1) [erm] | several | - | - | -